Lactobacillus hilgardii DSM 20176 = ATCC 8290 (Tjmoutinho/Lactobacillus): Histidine metabolism
Organism: Lentilactobacillus hilgardii DSM 20176 = ATCC 8290
16 reactions and 16 genes.
The model file names no subsystems; reactions are grouped by the subsystem or pathway that their identifiers have in BiGG, VMH, KEGG or MetaCyc, so a group may be only a fragment of its pathway.

1. 5-Amino-2-oxopentanoate:2-oxoglutarate aminotransferase, EC 2.6.1.9
   2-Oxoglutarate + L-histidinol-phosphate ⇌ L-Glutamate + imidazole acetol-phosphate  (cytosol)
   Genes: 1423757_._3_._peg_._169 or 1423757_._3_._peg_._2016

2. N-Formyl-L-glutamate amidohydrolase, EC 3.5.1.68
   H2O + N-Formyl-L-glutamate ⇌ L-Glutamate + Formate  (cytosol)
   Genes: 1423757_._3_._peg_._2490

3. N-Formimino-L-glutamate formiminohydrolase, EC 3.5.3.8
   L-Glutamate + Formamide → H2O + N-Formimino-L-glutamate  (cytosol)
   Genes: 1423757_._3_._peg_._1300

4. 5-Formiminotetrahydrofolate:L-glutamate N-formiminotransferase, EC 2.1.2.5
   L-Glutamate + 5-Formiminotetrahydrofolate ⇌ Tetrahydrofolate + N-Formimino-L-glutamate  (cytosol)
   Genes: 1423757_._3_._peg_._2510

5. N-Formyl-L-aspartate amidohydrolase, EC 3.5.1.15, 3.5.1.8
   H2O + N-Formyl-L-aspartate ⇌ L-Aspartate + Formate  (cytosol)
   Genes: 1423757_._3_._peg_._673

6. 1-(5-phospho-D-ribosyl)-ATP:diphosphate phospho-alpha-D-ribosyl-transferase, EC 2.4.2.17
   ATP + PRPP → PPi + H+ + Phosphoribosyl-ATP  (cytosol)
   Genes: 1423757_._3_._peg_._2024

7. Phosphoribosyl-ATP pyrophosphohydrolase, EC 3.6.1.31
   H2O + Phosphoribosyl-ATP → PPi + 2 H+ + Phosphoribosyl-AMP  (cytosol)
   Genes: 1423757_._3_._peg_._2018 and 1423757_._3_._peg_._2018

8. 1-(5-phospho-D-ribosyl)-AMP 1,6-hydrolase, EC 3.5.4.19
   H2O + Phosphoribosyl-AMP ⇌ phosphoribosylformiminoaicar-phosphate  (cytosol)
   Genes: 1423757_._3_._peg_._2018 and 1423757_._3_._peg_._2018

9. N-(5'-Phospho-D-ribosylformimino)-5-amino-1- (5''-phospho-D-ribosyl)-4-imidazolecarboxamide ketol-isomerase, EC 5.3.1.16
   H+ + phosphoribosylformiminoaicar-phosphate ⇌ phosphoribulosylformimino-AICAR-phosphate  (cytosol)
   Genes: 1423757_._3_._peg_._2020

10. Imidazole-glycerol-3-phosphate synthase, EC 2.4.2.-, 4.1.3.-, 4.3.2.10
   L-Glutamine + phosphoribulosylformimino-AICAR-phosphate → L-Glutamate + 2 H+ + D-erythro-imidazol-glycerol-phosphate + AICAR  (cytosol)
   Genes: 1423757_._3_._peg_._2019

11. D-erythro-1-(Imidazol-4-yl)glycerol 3-phosphate hydro-lyase, EC 4.2.1.19
   D-erythro-imidazol-glycerol-phosphate → H2O + imidazole acetol-phosphate  (cytosol)
   Genes: 1423757_._3_._peg_._2022 or 1423757_._3_._peg_._1635

12. L-Histidinol-phosphate phosphohydrolase, EC 3.1.3.15
   H2O + L-histidinol-phosphate → Phosphate + L-Histidinol  (cytosol)
   Genes: 1423757_._3_._peg_._2025

13. L-Histidinol:NAD+ oxidoreductase, EC 1.1.1.23
   NAD + L-Histidinol ⇌ NADH + H+ + L-Histidinal  (cytosol)
   Genes: 1423757_._3_._peg_._1469 or 1423757_._3_._peg_._1469

14. L-Histidinal:NAD+ oxidoreductase, EC 1.1.1.23
   H2O + NAD + L-Histidinal → NADH + 2 H+ + L-Histidine  (cytosol)
   Genes: 1423757_._3_._peg_._1469 or 1423757_._3_._peg_._1469

15. beta-Alanyl-N(pai)-methyl-L-histidine hydrolase, EC 3.4.13.20, 3.4.13.5
   H2O + Anserine ⇌ beta-Alanine + 1-Methylhistidine  (cytosol)
   Genes: 1423757_._3_._peg_._803

16. Imidazole acetaldehyde:NAD+ oxidoreductase, EC 1.2.1.3
   H2O + NAD + Imidazole acetaldehyde → NADH + 2 H+ + 4-Imidazoleacetate  (cytosol)
   Genes: 1423757_._3_._peg_._1734